Phospholipid Biosynthesis CL(15:1(11Z)/15:1(9Z)/16:0/26:1(9Z)) (PW761175)

Organism: Escherichia coli
Category: Metabolic

Description
Phospholipids are membrane components in E. coli. The major phospholipids of E. coli are phosphatidylethanolamine, phosphatidylglycerol and cardiolipin. All phospholipids contain sn-glycerol-3-phosphate esterified with fatty acids at the sn-1 and sn-2 positions. The reaction starts from a glycerone phosphate (dihydroxyacetone phosphate) produced in glycolysis. The glycerone phosphate is transformed to a sn-glycerol 3-phosphate (glycerol 3 phosphate) by NADPH driven glycerol-3-phosphate dehydrogenase. Sn-glycerol 3-phosphate is transformed to a 1-acyl-sn-glycerol 3-phosphate(1-oleyl-2-lyso-phosphatidate , 1-palmitoylglycerol 3-phosphate , 1-stearoyl-sn-glycerol 3-phosphate). This can be achieve by a sn-glycerol-3-phosphate 1-0-acyltransferase that interacts either with a long-chain acyl-CoA or with an acyl-[acp]. The 1-acyl-sn-glycerol 3-phosphate is transformed into a 1,2-diacyl-sn-glycerol 3-phosphate through a 1-acylglycerol-3-phosphate O-acyltransferase. This compound is then converted into a CPD-diacylglycerol through a CTP (phosphatidate cytididyltransferase. CPD-diacylglycerol can be transformed either to a L-1-phosphatidylserine or a L-1-phosphatidylglycerol-phosphate through a phosphatidylserine synthase or a phosphatidylglycerophosphate synthase respectively. The L-1-phosphatidylserine transforms into L-1-phosphatidylethanolamine through a phosphatidylserine decarboxylase, o the other hand L-1-phosphatidylglycerol-phosphate gets transformed into a L-1-phosphatidyl-glycerol through a phosphatidylglycerophosphatase. These 2 products combines produce a cardiolipin and a ethanolamine. The L-1 phosphatidyl-glycerol can also interact with cardiolipin synthase resulting in a glycerol and a cardiolipin.

References
PMID 26443744